pyruvate fermentation to (R)-acetoin I in an organism or community that the file does not name
Subsystem of C_beijerinckii_13821 (DriesClose/Validation-PaRMMoSaHN), a genome-scale metabolic model of an organism or community that the file does not name. It holds 8 reactions and 9 genes.

1. (R)-Acetoin:NAD+ oxidoreductase, EC 1.1.1.303
   NAD + (-)-acetoin <=> H+ + NADH + DTYL  (cytosol)
   Genes: EGBHEG_07825 or EGBHEG_20870 or EGBHEG_25660

2. pyruvate:pyruvate acetaldehydetransferase (decarboxylating), EC 2.2.1.6, 4.1.3.18
   H+ + 2 Pyruvate => CO2 + ALCTT  (cytosol)
   Genes: (EGBHEG_04425 or EGBHEG_04925 or EGBHEG_05630 or EGBHEG_09930 or EGBHEG_23935) and EGBHEG_23960

3. 2-Acetolactate pyruvate-lyase (carboxylating), EC 2.2.1.6, 4.1.3.18
   ALCTT + TPP <=> Pyruvate + 2-Hydroxyethyl-ThPP  (cytosol)
   Genes: (EGBHEG_04425 or EGBHEG_04925 or EGBHEG_05630 or EGBHEG_09930 or EGBHEG_23935) and EGBHEG_23960

4. pyruvate:thiamin diphosphate acetaldehydetransferase (decarboxylating), EC 2.2.1.6, 4.1.3.18
   H+ + Pyruvate + TPP => CO2 + 2-Hydroxyethyl-ThPP  (cytosol)
   Genes: (EGBHEG_04425 or EGBHEG_04925 or EGBHEG_05630 or EGBHEG_09930 or EGBHEG_23935) and EGBHEG_23960

5. (S)-2-Aceto-2-hydroxybutanoate pyruvate-lyase (carboxylating), EC 2.2.1.6, 4.1.3.18
   2-Hydroxyethyl-ThPP + 2-Oxobutyrate <=> TPP + 2-Aceto-2-hydroxybutanoate  (cytosol)
   Genes: (EGBHEG_04425 or EGBHEG_04925 or EGBHEG_05630 or EGBHEG_09930 or EGBHEG_23935) and EGBHEG_23960

6. (S)-2-Acetolactate pyruvate-lyase (carboxylating), EC 2.2.1.6, 4.1.3.18
   TPP + (2S)-2-hydroxy-2-methyl-3-oxobutanoate <=> Pyruvate + 2-Hydroxyethyl-ThPP  (cytosol)
   Genes: (EGBHEG_04425 or EGBHEG_04925 or EGBHEG_05630 or EGBHEG_09930 or EGBHEG_23935) and EGBHEG_23960

7. pyruvate:2-oxobutanoate acetaldehydetransferase (decarboxylating), EC 2.2.1.6, 4.1.3.18
   H+ + Pyruvate + 2-Oxobutyrate => CO2 + 2-Aceto-2-hydroxybutanoate  (cytosol)
   Genes: (EGBHEG_04425 or EGBHEG_04925 or EGBHEG_05630 or EGBHEG_09930 or EGBHEG_23935) and EGBHEG_23960

8. pyruvate:pyruvate acetaldehydetransferase (decarboxylating), EC 2.2.1.6, 4.1.3.18
   H+ + 2 Pyruvate => CO2 + (2S)-2-hydroxy-2-methyl-3-oxobutanoate  (cytosol)
   Genes: (EGBHEG_04425 or EGBHEG_04925 or EGBHEG_05630 or EGBHEG_09930 or EGBHEG_23935) and EGBHEG_23960